MetaCyc:trans, trans-farnesyl diphosphate biosynthesis in an organism or community that the file does not name
Subsystem of Model Exported from COBRA Toolbox (emilpaulitz/PCM), a genome-scale metabolic model of an organism or community that the file does not name. It holds 7 reactions and 7 genes.

1. dimethylallyltranstransferase_d0 (DMAT_h), EC 2.5.1.1
   [PR0101] Isopentenyl_diphosphate + Dimethylallyl_diphosphate + 0.448082 prot_standard => Diphosphate, Pyrophosphate + Geranyl_diphosphate  (chloroplast)

2. (2E,6E)-farnesyl diphosphate synthase (FPPS_h_EXP_1), EC 2.5.1.10
   [PR0101] Isopentenyl_diphosphate + Geranyl_diphosphate + 18.2868 prot_G00777 => Diphosphate, Pyrophosphate + [PR010301] trans_trans-Farnesyl_diphosphate  (chloroplast)
   Genes: ATAre_2_3G23500

3. (2E,6E)-farnesyl diphosphate synthase (FPPS_h_EXP_2), EC 2.5.1.10
   [PR0101] Isopentenyl_diphosphate + Geranyl_diphosphate + 18.233 prot_G00836 => Diphosphate, Pyrophosphate + [PR010301] trans_trans-Farnesyl_diphosphate  (chloroplast)
   Genes: ATAre_2_3G23530

4. (2E,6E)-farnesyl diphosphate synthase (FPPS_h_EXP_3), EC 2.5.1.10
   [PR0101] Isopentenyl_diphosphate + Geranyl_diphosphate + 18.3294 prot_G00675 => Diphosphate, Pyrophosphate + [PR010301] trans_trans-Farnesyl_diphosphate  (chloroplast)
   Genes: ATAre_2_3G23550

5. (2E,6E)-farnesyl diphosphate synthase (FPPS_h_EXP_4), EC 2.5.1.10
   [PR0101] Isopentenyl_diphosphate + Geranyl_diphosphate + 18.1525 prot_G00897 => Diphosphate, Pyrophosphate + [PR010301] trans_trans-Farnesyl_diphosphate  (chloroplast)
   Genes: ATAre_2_3G37960

6. (2E,6E)-farnesyl diphosphate synthase (FPPS_h_EXP_5), EC 2.5.1.10
   [PR0101] Isopentenyl_diphosphate + Geranyl_diphosphate + 17.61 prot_G00471 + 16.6321 prot_G01134 => Diphosphate, Pyrophosphate + [PR010301] trans_trans-Farnesyl_diphosphate  (chloroplast)
   Genes: ATAre_2_2G18600 and ATAre_2_4G45320

7. (2E,6E)-farnesyl diphosphate synthase (FPPS_h_EXP_6), EC 2.5.1.10
   [PR0101] Isopentenyl_diphosphate + Geranyl_diphosphate + 18.9518 prot_G01133 + 16.6321 prot_G01134 => Diphosphate, Pyrophosphate + [PR010301] trans_trans-Farnesyl_diphosphate  (chloroplast)
   Genes: ATAre_2_4G43630 and ATAre_2_4G45320

Genes: ATAre_2_3G23500, ATAre_2_3G23530, ATAre_2_3G23550, ATAre_2_3G37960, ATAre_2_2G18600, ATAre_2_4G45320, ATAre_2_4G43630